Lachnospiraceae_species_MODEL (pavan-kumar-s/community_modelling): Nitrogen metabolism
Organism: an organism or community that the file does not name
3 reactions and 2 genes.
The model file names no subsystems; reactions are grouped by the subsystem or pathway that their identifiers have in BiGG, VMH, KEGG or MetaCyc, so a group may be only a fragment of its pathway.

reaction | equation | compartment | EC | gene rule | PMID
carbonate hydro-lyase (carbon-dioxide-forming) | H+ + H2CO3 <-> H2O + CO2 | cytosol | 4.2.1.1 | Lachnospiraceae_species.CDS.2 | -
carbamate hydro-lyase | 2 H+ + Carbamate -> CO2 + NH3 | cytosol | 3.5.1.110, 4.2.1.104 | - | -
ammonia:NAD+ oxidoreductase | H2O + NAD + NH3 <-> NADH + 2 H+ + Hydroxylamine | cytosol | 1.7.1.10, 1.7.99.1 | Lachnospiraceae_species.CDS.832 | -